Organism: Shewanella denitrificans (strain OS217 / ATCC BAA-1090 / DSM 15013)
Category: Metabolite Pathway / Metabolic
Propagated by homology from SMP0631162

Summary
Phospholipids are membrane components in E. coli. The major phospholipids of E. coli are phosphatidylethanolamine, phosphatidylglycerol, and cardiolipin. All phospholipids contain sn-glycerol-3-phosphate esterified with fatty acids at the sn-1 and sn-2 positions. The reaction starts from a glycerone phosphate (dihydroxyacetone phosphate) produced in glycolysis. The glycerone phosphate is transformed into an sn-glycerol 3-phosphate (glycerol 3 phosphate) by NADPH-driven glycerol-3-phosphate dehydrogenase. sn-Glycerol 3-phosphate is transformed to a 1-acyl-sn-glycerol 3-phosphate (lysophosphatidic acid). This can be achieved by an sn-glycerol-3-phosphate acyltransferase that interacts either with a long-chain acyl-CoA or with an acyl-[acp]. The 1-acyl-sn-glycerol 3-phosphate is transformed into a 1,2-diacyl-sn-glycerol 3-phosphate (phosphatidic acid) through a 1-acylglycerol-3-phosphate O-acyltransferase. This compound is then converted into a CPD-diacylglycerol through a CTP phosphatidate cytididyltransferase. CPD-diacylglycerol can be transformed either into an L-1-phosphatidylserine or an L-1-phosphatidylglycerol-phosphate through a phosphatidylserine synthase or a phosphatidylglycerophosphate synthase, respectively. The L-1-phosphatidylserine transforms into L-1-phosphatidylethanolamine through a phosphatidylserine decarboxylase. On the other hand, L-1-phosphatidylglycerol-phosphate gets transformed into an L-1-phosphatidyl-glycerol through a phosphatidylglycerophosphatase. These 2 products combine to produce a cardiolipin and an ethanolamine. The L-1 phosphatidyl-glycerol can also interact with cardiolipin synthase resulting in a glycerol and a cardiolipin.

Pathway: Cardiolipin Biosynthesis CL(16:0/19:1(9Z)/16:0/19:1(9Z)) (SMP0676698)